One subsystem of Lactobacillus brevis strain TMW 1.2111 (Tjmoutinho/Lactobacillus), a genome-scale metabolic model of Levilactobacillus brevis: 13 reactions and 2 genes.
The model file names no subsystems; reactions are grouped by the subsystem or pathway that their identifiers have in BiGG, VMH, KEGG or MetaCyc, so a group may be only a fragment of its pathway.

reaction | equation | compartment | EC | gene rule | PMID
(S)-3-Hydroxyhexadecanoyl-CoA:NAD+ oxidoreductase | NAD + (S)-3-Hydroxyhexadecanoyl-CoA ⇌ NADH + H+ + 3-Oxopalmitoyl-CoA | cytosol | 1.1.1.211, 1.1.1.35 | 1580__SBML_DOTxSBML_DOT__peg_._737 or 1580__SBML_DOTxSBML_DOT__peg_._737 | -
myristoyl-CoA:acetylCoA C-myristoyltransferase | Acetyl-CoA + Myristoyl-CoA ⇌ CoA + 3-Oxopalmitoyl-CoA | cytosol | 2.3.1.155, 2.3.1.16 | 1580__SBML_DOTxSBML_DOT__peg_._2636 | -
Hexanoyl-CoA:acetyl-CoA C-acyltransferase | Acetyl-CoA + Hexanoyl-CoA ⇌ CoA + 3-Oxooctanoyl-CoA | cytosol | 2.3.1.16 | 1580__SBML_DOTxSBML_DOT__peg_._2636 | -
(S)-Hydroxyoctanoyl-CoA:NAD+ oxidoreductase | NAD + (S)-Hydroxyoctanoyl-CoA ⇌ NADH + H+ + 3-Oxooctanoyl-CoA | cytosol | 1.1.1.211, 1.1.1.35 | 1580__SBML_DOTxSBML_DOT__peg_._737 or 1580__SBML_DOTxSBML_DOT__peg_._737 | -
(S)-3-Hydroxytetradecanoyl-CoA:NAD+ oxidoreductase | NAD + (S)-3-Hydroxytetradecanoyl-CoA ⇌ NADH + H+ + 3-Oxotetradecanoyl-CoA | cytosol | 1.1.1.211, 1.1.1.35 | 1580__SBML_DOTxSBML_DOT__peg_._737 or 1580__SBML_DOTxSBML_DOT__peg_._737 | -
Lauroyl-CoA:acetyl-CoA C-acyltransferase | Acetyl-CoA + Lauroyl-CoA ⇌ CoA + 3-Oxotetradecanoyl-CoA | cytosol | 2.3.1.16 | 1580__SBML_DOTxSBML_DOT__peg_._2636 | -
(S)-Hydroxydecanoyl-CoA:NAD+ oxidoreductase | NAD + (S)-Hydroxydecanoyl-CoA ⇌ NADH + H+ + 3-Oxodecanoyl-CoA | cytosol | 1.1.1.211, 1.1.1.35 | 1580__SBML_DOTxSBML_DOT__peg_._737 or 1580__SBML_DOTxSBML_DOT__peg_._737 | -
Octanoyl-CoA:acetyl-CoA C-acyltransferase | Acetyl-CoA + Octanoyl-CoA ⇌ CoA + 3-Oxodecanoyl-CoA | cytosol | 2.3.1.16 | 1580__SBML_DOTxSBML_DOT__peg_._2636 | -
Decanoyl-CoA:acetyl-CoA C-acyltransferase | Acetyl-CoA + Decanoyl-CoA ⇌ CoA + 3-Oxododecanoyl-CoA | cytosol | 2.3.1.16 | 1580__SBML_DOTxSBML_DOT__peg_._2636 | -
(S)-3-Hydroxydodecanoyl-CoA:NAD+ oxidoreductase | NAD + (S)-3-Hydroxydodecanoyl-CoA ⇌ NADH + H+ + 3-Oxododecanoyl-CoA | cytosol | 1.1.1.211, 1.1.1.35 | 1580__SBML_DOTxSBML_DOT__peg_._737 or 1580__SBML_DOTxSBML_DOT__peg_._737 | -
(3S)-3-Hydroxyacyl-CoA:NAD+ oxidoreductase | NAD + (S)-3-Hydroxyacyl-CoA ⇌ NADH + H+ + 3-Oxoacyl-CoA | cytosol | 1.1.1.-, 1.1.1.211, 1.1.1.35 | 1580__SBML_DOTxSBML_DOT__peg_._737 | -
(S)-Hydroxyhexanoyl-CoA:NAD+ oxidoreductase | NAD + (S)-Hydroxyhexanoyl-CoA ⇌ NADH + H+ + 3-Oxohexanoyl-CoA | cytosol | 1.1.1.211, 1.1.1.35 | 1580__SBML_DOTxSBML_DOT__peg_._737 or 1580__SBML_DOTxSBML_DOT__peg_._737 | -
butanoyl-CoA:acetyl-CoA C-butanoyltransferase | Acetyl-CoA + Butyryl-CoA ⇌ CoA + 3-Oxohexanoyl-CoA | cytosol | 2.3.1.16, 2.3.1.9 | 1580__SBML_DOTxSBML_DOT__peg_._2636 or 1580__SBML_DOTxSBML_DOT__peg_._2636 | -

Genes: 1580__SBML_DOTxSBML_DOT__peg_._737, 1580__SBML_DOTxSBML_DOT__peg_._2636

Subsystem: Fatty acid elongation